One subsystem of Gut microbiome atlas model msp_0488, a genome-scale metabolic model of Acidaminococcus massiliensis (metagenomic species pangenome msp_0488): 19 reactions.
The model file names no subsystems; reactions are grouped by the subsystem or pathway that their identifiers have in BiGG, VMH, KEGG or MetaCyc, so a group may be only a fragment of its pathway.

- L-Serine + indol => H2O + L-Tryptophan in the cytosol. L-Serine hydro-lyase (adding indoleglycerol-phosphate) (EC 4.2.1.20), no gene assigned.
- H+ + Pretyrosine => H2O + CO2 + L-Phenylalanine in the cytosol. L-Arogenate hydro-lyase (decarboxylating) (EC 4.2.1.51, 4.2.1.91), no gene assigned.
- Oxaloacetate + Pretyrosine <=> L-Aspartate + Prephenate in the cytosol. L-Aspartate:2-oxoglutarate aminotransferase (EC 2.6.1.57, 2.6.1.78), no gene assigned.
- H+ + Prephenate => H2O + CO2 + Phenylpyruvate in the cytosol. Prephenate hydro-lyase (decarboxylating) (EC 4.2.1.51, 4.2.1.91), no gene assigned.
- NAD + Prephenate => NADH + CO2 + p-hydroxyphenylpyruvate in the cytosol. Prephenate:NAD+ oxidoreductase(decarboxylating) (EC 1.3.1.12, 1.3.1.43, 1.3.1.52), no gene assigned.
- H2O + Phosphoenolpyruvate + D-Erythrose4-phosphate => Phosphate + H+ + DAHP in the cytosol. Phosphoenolpyruvate:D-erythrose-4-phosphate (EC 2.5.1.54, 4.1.2.15), no gene assigned.
- DAHP => Phosphate + H+ + 5-Dehydroquinate in the cytosol. 2-Dehydro-3-deoxy-D-arabino-heptonate 7-phosphate phosphate-lyase (EC 4.2.3.4, 4.6.1.3), no gene assigned.
- 5-Dehydroquinate => H2O + 3-Dehydroshikimate in the cytosol. 3-Dehydroquinate hydro-lyase (EC 4.2.1.10), no gene assigned.
- NADP + Shikimate <=> NADPH + H+ + 3-Dehydroshikimate in the cytosol. Shikimate:NADP+ 5-oxidoreductase (EC 1.1.1.25, 1.1.1.282), no gene assigned.
- Glyceraldehyde3-phosphate + indol => Indoleglycerol phosphate in the cytosol. (1S,2R)-1-C-(indol-3-yl)glycerol 3-phosphate (EC 4.1.2.8, 4.2.1.20), no gene assigned.
- ATP + Shikimate => ADP + 3-phosphoshikimate in the cytosol. ATP:shikimate 3-phosphotransferase (EC 2.7.1.71), no gene assigned.
- Phosphoenolpyruvate + 3-phosphoshikimate <=> Phosphate + H+ + 5-O--1-Carboxyvinyl-3-phosphoshikimate in the cytosol. Phosphoenolpyruvate:3-phosphoshikimate (EC 2.5.1.19), no gene assigned.
- 5-O--1-Carboxyvinyl-3-phosphoshikimate => Phosphate + H+ + Chorismate in the cytosol. 5-O-(1-Carboxyvinyl)-3-phosphoshikimate phosphate-lyase (EC 4.2.3.5), no gene assigned.
- NH3 + Chorismate => H2O + Pyruvate + H+ + Anthranilate in the cytosol. Chorismate pyruvate-lyase (amino-accepting) (EC 4.1.3.27), no gene assigned.
- Anthranilate + PRPP => PPi + N-5-phosphoribosyl-anthranilate in the cytosol. N-(5-Phospho-D-ribosyl)anthranilate:pyrophosphate (EC 2.4.2.18), no gene assigned.
- N-5-phosphoribosyl-anthranilate <=> 1-(2-carboxyphenylamino)-1-deoxyribulose 5-phosphate in the cytosol. N-(5-Phospho-beta-D-ribosyl)anthranilate ketol-isomerase (EC 5.3.1.24), no gene assigned.
- H+ + 1-(2-carboxyphenylamino)-1-deoxyribulose 5-phosphate => H2O + CO2 + Indoleglycerol phosphate in the cytosol. 1-(2-Carboxyphenylamino)-1-deoxy-D-ribulose-5-phosphate (EC 4.1.1.48), no gene assigned.
- L-Glutamine + Chorismate => Pyruvate + L-Glutamate + H+ + Anthranilate in the cytosol. Chorismate pyruvate-lyase (amino-accepting) (EC 4.1.3.27), no gene assigned.
- Chorismate => Prephenate in the cytosol. Chorismate pyruvatemutase (EC 5.4.99.5), no gene assigned.

Subsystem: Phenylalanine, tyrosine and tryptophan biosynthesis